Pathway: Carbon fixation in photosynthetic organisms - Alteromonas mediterranea UM4b
KEGG pathway amad00710
Organism: Alteromonas mediterranea UM4b (Prokaryotes > Bacteria > other Gammaproteobacteria > Alteromonas)
Derived from the reference map by orthology, which does not show that the pathway is active here.
Class: Metabolism > Energy metabolism

CAM (Crassulacean acid metabolism), dark (module M00168, complete in this genome):
1) Phosphoenolpyruvate + CO2 => Oxaloacetate. Orthophosphate + Oxaloacetate <=> H2O + Phosphoenolpyruvate + CO2 (R00345, EC 4.1.1.31). Catalysed by phosphoenolpyruvate carboxylase: I636_16605.
2) Oxaloacetate => (S)-Malate. (S)-Malate + NAD+ <=> Oxaloacetate + NADH + H+ (R00342, EC 1.1.1.37). Catalysed by malate dehydrogenase: I636_16625.

Reductive pentose phosphate cycle (Calvin cycle) (module M00165, partly present):
1) CO2 + D-Ribulose 1,5-bisphosphate => 3-Phospho-D-glycerate. Reaction R00024. No gene is listed for this step.
2) 3-Phospho-D-glycerate => 3-Phospho-D-glyceroyl phosphate. ATP + 3-Phospho-D-glycerate <=> ADP + 3-Phospho-D-glyceroyl phosphate (R01512, EC 2.7.2.3). Catalysed by phosphoglycerate kinase: pgk (I636_04065).
3) 3-Phospho-D-glyceroyl phosphate => D-Glyceraldehyde 3-phosphate. D-Glyceraldehyde 3-phosphate + Orthophosphate + NAD+ <=> 3-Phospho-D-glyceroyl phosphate + NADH + H+ (R01061, EC 1.2.1.12). Catalysed by glyceraldehyde 3-phosphate dehydrogenase (phosphorylating): I636_11680, I636_11715.
4) D-Glyceraldehyde 3-phosphate <=> Glycerone phosphate (R01015, EC 5.3.1.1). Catalysed by triosephosphate isomerase (TIM): I636_09530.
5) D-Glyceraldehyde 3-phosphate + Glycerone phosphate => D-Fructose 1,6-bisphosphate. D-Fructose 1,6-bisphosphate <=> Glycerone phosphate + D-Glyceraldehyde 3-phosphate (R01068, EC 4.1.2.13). Catalysed by fructose-bisphosphate aldolase, class I: I636_04070.
6) D-Fructose 1,6-bisphosphate => D-Fructose 6-phosphate. D-Fructose 1,6-bisphosphate + H2O <=> D-Fructose 6-phosphate + Orthophosphate (R00762, EC 3.1.3.11). Catalysed by fructose-1,6-bisphosphatase I: I636_01015.
7) D-Fructose 6-phosphate + D-Glyceraldehyde 3-phosphate <=> D-Erythrose 4-phosphate + D-Xylulose 5-phosphate (R01067, EC 2.2.1.1). Catalysed by transketolase: I636_04055, I636_18905.
8) D-Erythrose 4-phosphate + Glycerone phosphate => Sedoheptulose 1,7-bisphosphate. Sedoheptulose 1,7-bisphosphate <=> Glycerone phosphate + D-Erythrose 4-phosphate (R01829, EC 4.1.2.13). Catalysed by fructose-bisphosphate aldolase, class I: I636_04070.
9) From the product of step 7: D-Erythrose 4-phosphate + D-Fructose 6-phosphate => Sedoheptulose 7-phosphate + D-Glyceraldehyde 3-phosphate. Sedoheptulose 7-phosphate + D-Glyceraldehyde 3-phosphate <=> D-Erythrose 4-phosphate + D-Fructose 6-phosphate (R08575, EC 2.2.1.2). Catalysed by transaldolase: I636_18920.
10) From the product of step 8: Sedoheptulose 1,7-bisphosphate => Sedoheptulose 7-phosphate. Reaction R01845. No gene is listed for this step.
11) Sedoheptulose 7-phosphate + D-Glyceraldehyde 3-phosphate <=> D-Ribose 5-phosphate + D-Xylulose 5-phosphate (R01641, EC 2.2.1.1). Catalysed by transketolase: I636_04055, I636_18905.
12) D-Ribose 5-phosphate => D-Ribulose 5-phosphate. Reaction R01056. No gene is listed for this step.
13) From the product of step 11: D-Xylulose 5-phosphate => D-Ribulose 5-phosphate. D-Ribulose 5-phosphate <=> D-Xylulose 5-phosphate (R01529, EC 5.1.3.1). Catalysed by ribulose-phosphate 3-epimerase: I636_02285.
14) D-Ribulose 5-phosphate => D-Ribulose 1,5-bisphosphate. ATP + D-Ribulose 5-phosphate <=> ADP + D-Ribulose 1,5-bisphosphate (R01523, EC 2.7.1.19). Catalysed by phosphoribulokinase: I636_18620.

Further reactions:
  Oxaloacetate => Phosphoenolpyruvate. ATP + Oxaloacetate <=> ADP + Phosphoenolpyruvate + CO2 (R00341, EC 4.1.1.49). Catalysed by phosphoenolpyruvate carboxykinase (ATP): I636_18655.
  (S)-Malate <=> Pyruvate + CO2. (S)-Malate + NADP+ <=> Pyruvate + CO2 + NADPH + H+ (R00216, EC 1.1.1.40). Catalysed by malate dehydrogenase (oxaloacetate-decarboxylating)(NADP+): I636_17490.

Modules complete in this genome:
  CAM (Crassulacean acid metabolism), dark (M00168)
